One subsystem of SRR9206125.asm1 (Gibbons-Lab/2021_microbiome_course_data), a genome-scale metabolic model of an organism or community that the file does not name: 102 reactions and 45 genes.
The model file names no subsystems; reactions are grouped by the subsystem or pathway that their identifiers have in BiGG, VMH, KEGG or MetaCyc, so a group may be only a fragment of its pathway.

reaction | equation | compartment | EC | gene rule | PMID
3'-nucleotidase (UMP) (periplasm) | 3 UMP + H2O → Phosphate + Uridine | periplasm | 3.1.3.6 | k141_62_63 | -
3'-nucleotidase (CMP) (periplasm) | 3 CMP + H2O → Cytidine + Phosphate | periplasm | 3.1.3.6 | k141_18_63 or k141_62_63 | -
3'-nucleotidase (AMP) (periplasm) | 3 AMP + H2O → Adenosine + Phosphate | periplasm | 3.1.3.6 | k141_18_63 or k141_62_63 | -
3'-nucleotidase (GMP) (periplasm) | Guanosine 3 phosphate + H2O → Guanosine + Phosphate | periplasm | 3.1.3.6 | k141_62_63 | -
Adenylate kinase | AMP + ATP ⇌ 2 ADP | cytosol | 2.7.4.3 | k141_16_77 | -
Adentylate kinase (GTP) | AMP + GTP ⇌ ADP + GDP | cytosol | 2.7.4.10, 2.7.4.4 | k141_16_77 or k141_70_161 | -
ADPribose diphosphatase | ADPribose + H2O → AMP + 2 H+ + Alpha-D-Ribose 5-phosphate | cytosol | 3.6.1.13 | k141_19_16 or k141_9_2 | -
Ap4A synthetase | 2 ATP + H+ → P1,P4-Bis(5'-adenosyl) tetraphosphate + Diphosphate | cytosol | 2.7.7 | k141_18_160 | -
Ap4A hydrolase | P1,P4-Bis(5'-adenosyl) tetraphosphate + H2O → 2 ADP + 2 H+ | cytosol | 3.6.1.41 | - | -
ATP amine hydrolysis (spontaneous) | ATP + H2O + H+ → ITP + Ammonium | cytosol | 3.5.4.17, 3.5.4.18 | none (spontaneous) | -
Adentylate kinase (ITP) | AMP + ITP ⇌ ADP + IDP | cytosol | - | k141_16_77 | -
Nucleoside-triphosphatase (ITP) | H2O + ITP → H+ + IDP + Phosphate | cytosol | 3.6.1.5 | k141_47_144 | -
Nucleoside triphosphate pyrophosphorylase (itp) | H2O + ITP → H+ + IMP + Diphosphate | cytosol | 3.6.1.-, 3.6.1.8, 3.6.1.9 | k141_41_90 or k141_70_63 | -
5'-nucleotidase (IMP) | H2O + IMP → Inosine + Phosphate | cytosol | 3.1.3.5, 3.1.3.99 | k141_18_63 | -
Purine-nucleoside phosphorylase (Inosine) | Inosine + Phosphate ⇌ Hypoxanthine + Alpha-D-Ribose 1-phosphate | cytosol | 2.4.2.1, 2.4.2.15 | k141_37_61 or k141_70_23 | -
Hypoxanthine phosphoribosyltransferase (Hypoxanthine) | Hypoxanthine + 5-Phospho-alpha-D-ribose 1-diphosphate → IMP + Diphosphate | cytosol | 2.4.2.8 | k141_15_52 | -
Purine-nucleoside phosphorylase (Deoxyinosine) | Deoxyinosine + Phosphate ⇌ 2-Deoxy-D-ribose 1-phosphate + Hypoxanthine | cytosol | 2.4.2.1, 2.4.2.4 | k141_37_61 or k141_70_23 | -
Deoxyuridine phosphorylase | Deoxyuridine + Phosphate ⇌ 2-Deoxy-D-ribose 1-phosphate + Uracil | cytosol | 2.4.2.1, 2.4.2.2, 2.4.2.3, 2.4.2.4 | k141_37_61 or k141_70_23 | -
Purine-nucleoside phosphorylase (Deoxyadenosine) | Deoxyadenosine + Phosphate ⇌ 2-Deoxy-D-ribose 1-phosphate + Adenine | cytosol | 2.4.2.1 | k141_37_61 or k141_70_23 | -
Purine-nucleoside phosphorylase (Deoxyguanosine) | Deoxyguanosine + Phosphate ⇌ 2-Deoxy-D-ribose 1-phosphate + Guanine | cytosol | 2.4.2.1, 2.4.2.4 | k141_37_61 or k141_70_23 | -
Thymidine phosphorylase | Phosphate + Thymidine ⇌ 2-Deoxy-D-ribose 1-phosphate + Thymine | cytosol | 2.4.2.2, 2.4.2.4 | k141_37_61 | -
Guanine deaminase | Guanine + H2O + H+ → Ammonium + Xanthine | cytosol | 3.5.4.3 | k141_14_21 | -
Purine-nucleoside phosphorylase (Xanthosine) | Phosphate + Xanthosine ⇌ Alpha-D-Ribose 1-phosphate + Xanthine | cytosol | 2.4.2.-, 2.4.2.1 | k141_37_61 or k141_70_23 | -
Purine-nucleoside phosphorylase (Adenosine) | Adenosine + Phosphate ⇌ Adenine + Alpha-D-Ribose 1-phosphate | cytosol | 2.4.2.1 | k141_37_61 or k141_70_23 | -
Adenine phosphoribosyltransferase | Adenine + 5-Phospho-alpha-D-ribose 1-diphosphate → AMP + Diphosphate | cytosol | 2.4.2.7, 2.4.2.8 | k141_0_186 or k141_15_52 | -
Purine-nucleoside phosphorylase (Guanosine) | Guanosine + Phosphate ⇌ Guanine + Alpha-D-Ribose 1-phosphate | cytosol | 2.4.2.1, 2.4.2.15 | k141_37_61 or k141_70_23 | -
Guanine phosphoribosyltransferase | Guanine + 5-Phospho-alpha-D-ribose 1-diphosphate → GMP + Diphosphate | cytosol | 2.4.2.22, 2.4.2.7, 2.4.2.8 | k141_0_186 or k141_15_52 | -
Guanylate kinase (GMP:ATP) | ATP + GMP ⇌ ADP + GDP | cytosol | 2.7.4.8 | k141_62_100 or k141_70_161 | -
5'-nucleotidase (GMP) | GMP + H2O → Guanosine + Phosphate | cytosol | 3.1.3.5 | k141_16_84 or k141_18_63 | -
Pyrimidine-nucleoside phosphorylase (uracil) | Phosphate + Uridine ⇌ Alpha-D-Ribose 1-phosphate + Uracil | cytosol | 2.4.2.2, 2.4.2.3 | k141_70_23 | -
Uracil phosphoribosyltransferase | 5-Phospho-alpha-D-ribose 1-diphosphate + Uracil → Diphosphate + UMP | cytosol | 2.4.2.9 | k141_47_30 | -
5'-nucleotidase (UMP) | H2O + UMP → Phosphate + Uridine | cytosol | 3.1.3.5 | k141_16_84 or k141_18_63 | -
Uridine kinase  ATPUridine | ATP + Uridine → ADP + H+ + UMP | cytosol | 2.7.1.213, 2.7.1.48 | k141_16_85 or k141_44_32 | -
UMP kinase | ATP + UMP ⇌ ADP + UDP | cytosol | 2.7.4.14, 2.7.4.22, 2.7.4.4 | k141_16_77 or k141_37_72 or k141_47_158 or k141_47_43 or (k141_47_158 and k141_47_43) | -
Uridine kinase (GTP:Uridine) | GTP + Uridine → GDP + H+ + UMP | cytosol | 2.7.1.48 | k141_16_85 or k141_44_32 | -
Xanthine phosphoribosyltransferase | 5-Phospho-alpha-D-ribose 1-diphosphate + Xanthine → Diphosphate + Xanthosine 5'-phosphate | cytosol | 2.4.2.22, 2.4.2.8 | k141_15_52 | -
5'-nucleotidase (XMP) | H2O + Xanthosine 5'-phosphate → Phosphate + Xanthosine | cytosol | 3.1.3.5 | k141_16_84 or k141_18_63 | -
Cytosine deaminase | Cytosine + H2O + H+ → Ammonium + Uracil | cytosol | 3.5.4.1 | k141_64_35 | -
Cytidylate kinase (CMP) | ATP + CMP ⇌ ADP + CDP | cytosol | 2.7.4.14, 2.7.4.25 | k141_37_72 or k141_47_43 | -
Nucleoside-diphosphate kinase (ATP:CDP) | ATP + CDP ⇌ ADP + CTP | cytosol | 2.7.4.6 | k141_16_77 | -
Nucleoside-triphosphatase (CTP) | CTP + H2O → CDP + H+ + Phosphate | cytosol | 3.6.1.15, 3.6.1.5 | k141_47_144 | -
Pyruvate kinase(4) | CDP + H+ + Phosphoenolpyruvate → CTP + Pyruvate | cytosol | 2.7.1.40 | k141_15_57 | -
Nucleoside triphosphate pyrophosphorylase (ctp) | CTP + H2O → CMP + H+ + Diphosphate | cytosol | 3.6.1.65, 3.6.1.8, 3.6.1.9 | k141_43_110 or k141_70_63 | -
Ribonucleoside triphosphate reductase  CTP | CTP + Reduced thioredoxin → DCTP + H2O + Oxidized thioredoxin | cytosol | 1.17.4.2 | k141_14_71 or k141_70_36 | -
DCTP deaminase | DCTP + H2O + H+ → DUTP + Ammonium | cytosol | 3.5.4.13 | k141_37_58 | -
DUTP diphosphatase | DUTP + H2O → DUMP + H+ + Diphosphate | cytosol | 3.6.1.-, 3.6.1.23, 3.6.1.9 | k141_41_90 or k141_43_110 or k141_70_63 | -
5'-nucleotidase (dUMP) | DUMP + H2O → Deoxyuridine + Phosphate | cytosol | 3.1.3.5, 3.1.3.89 | k141_16_84 or k141_18_63 | -
Deoxyuridine kinase (ATP:Deoxyuridine) | ATP + Deoxyuridine → ADP + DUMP + H+ | cytosol | 2.7.1.145, 2.7.1.21 | k141_47_98 | -
Thymidylate synthase | DUMP + 5,10-Methylenetetrahydrofolate → 7,8-Dihydrofolate + DTMP | cytosol | 2.1.1.45 | k141_0_89 | -
DTMP kinase | ATP + DTMP ⇌ ADP + DTDP | cytosol | 2.7.4.12, 2.7.4.13, 2.7.4.9 | k141_62_100 | -
Nucleoside-diphosphate kinase (ATP:dTDP) | ATP + DTDP ⇌ ADP + DTTP | cytosol | 2.7.4.6 | k141_16_77 | -
Nucleoside triphosphate pyrophosphorylase (dttp) | DTTP + H2O → DTMP + H+ + Diphosphate | cytosol | 3.6.1.19, 3.6.1.9 | k141_18_17 or k141_43_110 or k141_70_63 | -
5'-nucleotidase (dTMP) | DTMP + H2O → Phosphate + Thymidine | cytosol | 3.1.3.35, 3.1.3.5, 3.1.3.89 | k141_16_84 or k141_18_63 | -
Thymidine kinase (ATP:thymidine) | ATP + Thymidine → ADP + DTMP + H+ | cytosol | 2.7.1.145, 2.7.1.21 | k141_47_98 or k141_62_100 | -
Uridylate kinase (dUMP) | ATP + DUMP ⇌ ADP + DUDP | cytosol | 2.7.4.13, 2.7.4.4, 2.7.4.9 | k141_16_77 or k141_47_158 or k141_47_43 or k141_62_100 | -
Nucleoside-diphosphate kinase (ATP:dUDP) | ATP + DUDP ⇌ ADP + DUTP | cytosol | 2.7.4.6 | k141_16_77 | -
Nucleoside-diphosphate kinase (ATP:dCDP) | ATP + DCDP ⇌ ADP + DCTP | cytosol | 2.7.4.6 | k141_16_77 | -
Nucleoside triphosphate pyrophosphorylase (dctp) | DCTP + H2O → DCMP + H+ + Diphosphate | cytosol | 3.6.1.12, 3.6.1.65, 3.6.1.9 | k141_43_110 or k141_70_63 | -
Cytidylate kinase (dCMP) | ATP + DCMP ⇌ ADP + DCDP | cytosol | 2.7.4.13, 2.7.4.14, 2.7.4.25 | k141_47_43 | -
5'-nucleotidase (dCMP) | DCMP + H2O → Deoxycytidine + Phosphate | cytosol | 3.1.3.5, 3.1.3.89 | k141_16_84 or k141_18_63 | -
Deoxycytidine deaminase | Deoxycytidine + H2O + H+ → Deoxyuridine + Ammonium | cytosol | 3.5.4.5 | k141_37_58 | -
Ribonucleoside-diphosphate reductase (CDP) | CDP + Reduced thioredoxin → DCDP + H2O + Oxidized thioredoxin | cytosol | 1.17.4.1 | k141_14_71 or k141_41_66 or k141_47_282 or k141_70_36 or (k141_47_282 and k141_70_36) | -
Diguanylate cyclase | 2 GTP → Cyclic diguanosine monophosphate + 2 Diphosphate | cytosol | - | k141_41_49 or k141_47_67 or k141_6_41 | -
GTP diphosphohydrolase | GTP + 2 H2O → GMP + 2 H+ + 2 Phosphate | cytosol | 3.6.1.5 | k141_70_195 | -
GTP amine hydrolysis (spontaneous) | GTP + H2O + H+ → Ammonium + XTP | cytosol | - | none (spontaneous) | -
Nucleoside triphosphate pyrophosphorylase (xtp) | H2O + XTP → H+ + Diphosphate + Xanthosine 5'-phosphate | cytosol | 3.6.1.-, 3.6.1.66 | k141_41_90 or k141_70_63 | -
Linear diguanylate phosphodiesterase | 5-Phosphoguanylyl(3->5)guanosine + H2O → 2 GMP + H+ | cytosol | - | - | -
Nucleoside-diphosphate kinase (ATP:GDP) | ATP + GDP ⇌ ADP + GTP | cytosol | 2.7.4.6 | k141_16_77 | -
Nucleoside-diphosphate kinase (ATP:UDP) | ATP + UDP ⇌ ADP + UTP | cytosol | 2.7.4.6 | k141_16_77 | -
Nucleoside triphosphate pyrophosphorylase (utp) | H2O + UTP → H+ + Diphosphate + UMP | cytosol | 3.6.1.8, 3.6.1.9 | k141_18_17 or k141_41_90 or k141_70_63 | -
Ribonucleoside triphosphate reductase  UTP | Reduced thioredoxin + UTP → DUTP + H2O + Oxidized thioredoxin | cytosol | 1.17.4.2 | k141_14_71 or k141_70_36 | -
Nicotinate-nucleotide adenylyltransferase | ATP + H+ + Nicotinate D-ribonucleotide ⇌ Deamino-NAD+ + Diphosphate | cytosol | 2.7.7.1, 2.7.7.18 | k141_70_162 | -
5'-nucleotidase (UMP) | H2O + UMP → Phosphate + Uridine | periplasm | 3.1.3.5 | k141_62_63 | -
5'-nucleotidase (CMP) | CMP + H2O → Cytidine + Phosphate | cytosol | 3.1.3.5, 3.1.3.91 | k141_16_84 or k141_18_63 | -
ATP:cytidine 5'-phosphotransferase | ATP + Cytidine → ADP + CMP + H+ | cytosol | 2.7.1.213, 2.7.1.48 | k141_16_85 or k141_44_32 | -
Cytidine kinase (GTP) | Cytidine + GTP → CMP + GDP + H+ | cytosol | 2.7.1.213, 2.7.1.48 | k141_16_85 or k141_44_32 | -
5'-nucleotidase (AMP) | AMP + H2O → Adenosine + Phosphate | cytosol | 3.1.3.5 | k141_16_84 or k141_18_63 | -
Adenosine deaminase | Adenosine + H2O + H+ → Inosine + Ammonium | cytosol | 3.5.4.4 | k141_64_35 | -
Adenosine kinase | Adenosine + ATP → ADP + AMP + H+ | cytosol | 2.7.1.20, 2.7.1.74 | k141_0_104 or k141_16_77 | -
Nucleoside-triphosphatase (GTP) | GTP + H2O → GDP + H+ + Phosphate | cytosol | 3.6.1.15, 3.6.1.5, 3.6.5.1, 3.6.5.2, 3.6.5.3, 3.6.5.4, 3.6.5.5, 3.6.5.6 | k141_14_160 or k141_18_127 or k141_47_144 or k141_47_29 or k141_50_6 or (k141_0_55 and k141_18_127 and k141_41_90) | -
Nucleoside triphosphate pyrophosphorylase (gtp) | GTP + H2O → GMP + H+ + Diphosphate | cytosol | 3.6.1.-, 3.6.1.8, 3.6.1.9 | k141_41_90 or k141_70_63 | -
Nucleoside triphosphate pyrophosphorylase (atp) | ATP + H2O → AMP + H+ + Diphosphate | cytosol | 3.6.1.8, 3.6.1.9 | k141_70_63 | -
Pyruvate kinase(2) | H+ + Phosphoenolpyruvate + UDP → Pyruvate + UTP | cytosol | 2.7.1.40 | k141_15_57 | -
Pyruvate kinase(3) | GDP + H+ + Phosphoenolpyruvate → GTP + Pyruvate | cytosol | 2.7.1.40 | k141_15_57 | -
Ribonucleoside-diphosphate reductase (ADP) | ADP + Reduced thioredoxin → DADP + H2O + Oxidized thioredoxin | cytosol | 1.17.4.1 | k141_14_71 or k141_41_66 or k141_47_282 or k141_70_36 or (k141_47_282 and k141_70_36) | -
Deoxyadenylate kinase | ATP + DAMP ⇌ ADP + DADP | cytosol | 2.7.4.11, 2.7.4.13, 2.7.4.3 | k141_16_77 | -
Nucleoside-diphosphate kinase (ATP:dADP) | ATP + DADP ⇌ ADP + DATP | cytosol | 2.7.4.6 | k141_16_77 | -
DATP amine hydrolysis (spontaneous) | DATP + H2O + H+ → DITP(4-) + Ammonium | cytosol | - | none (spontaneous) | -
Nucleoside triphosphate pyrophosphorylase (ditp) | DITP(4-) + H2O → DIMP C10H12N4O7P + H+ + Diphosphate | cytosol | 3.6.1.-, 3.6.1.66 | k141_41_90 or k141_70_63 | -
5'-nucleotidase (dIMP) | DIMP C10H12N4O7P + H2O → Deoxyinosine + Phosphate | cytosol | - | k141_18_63 | -
Nucleoside triphosphate pyrophosphorylase (datp) | DATP + H2O → DAMP + H+ + Diphosphate | cytosol | 3.6.1.19, 3.6.1.9 | k141_70_63 | -
5'-nucleotidase (dAMP) | DAMP + H2O → Deoxyadenosine + Phosphate | cytosol | 3.1.3.5, 3.1.3.89 | k141_16_84 or k141_18_63 | -
Deoxyadenosine deaminase | Deoxyadenosine + H2O + H+ → Deoxyinosine + Ammonium | cytosol | 3.5.4.4 | k141_64_35 | -
Ribonucleoside-diphosphate reductase (GDP) | GDP + Reduced thioredoxin → DGDP + H2O + Oxidized thioredoxin | cytosol | 1.17.4.1 | k141_14_71 or k141_41_66 or k141_47_282 or k141_70_36 or (k141_47_282 and k141_70_36) | -
Deoxyguanylate kinase (dGMP:ATP) | ATP + DGMP ⇌ ADP + DGDP | cytosol | 2.7.4.12, 2.7.4.13, 2.7.4.8 | k141_62_100 or k141_70_161 | -
Nucleoside-diphosphate kinase (ATP:dGDP) | ATP + DGDP ⇌ ADP + DGTP | cytosol | 2.7.4.6 | k141_16_77 | -
Nucleoside triphosphate pyrophosphorylase (dgtp) | DGTP + H2O → DGMP + H+ + Diphosphate | cytosol | 3.6.1.-, 3.6.1.19, 3.6.1.9 | k141_41_90 or k141_70_63 | -
5'-nucleotidase (dGMP) | DGMP + H2O → Deoxyguanosine + Phosphate | cytosol | 3.1.3.5, 3.1.3.89 | k141_16_84 or k141_18_63 | -
Ribonucleoside-diphosphate reductase (UDP) | Reduced thioredoxin + UDP → DUDP + H2O + Oxidized thioredoxin | cytosol | 1.17.4.1 | k141_14_71 or k141_41_66 or k141_47_282 or k141_70_36 or (k141_47_282 and k141_70_36) | -
Ribonucleoside triphosphate reductase  ATP | ATP + Reduced thioredoxin → DATP + H2O + Oxidized thioredoxin | cytosol | 1.17.4.2 | k141_14_71 or k141_70_36 | -
Ribonucleoside triphosphate reductase  GTP | GTP + Reduced thioredoxin → DGTP + H2O + Oxidized thioredoxin | cytosol | 1.17.4.2 | k141_14_71 or k141_70_36 | -
Ribonucleoside-triphosphate reductase (GTP) (flavodoxin) | Flavodoxin (reduced) - obsolete + GTP → DGTP + Flavodoxin (oxidized) - obsolete + H2O | cytosol | - | - | -

Genes: k141_62_63, k141_18_63, k141_64_35, k141_16_77, k141_70_161, k141_0_104, k141_19_16, k141_9_2, k141_0_186, k141_15_52, k141_18_160, k141_16_85, k141_44_32, k141_37_72, k141_47_43, k141_37_58, k141_62_100, k141_41_49, k141_47_67, k141_6_41, k141_47_98, k141_37_61, k141_70_23, k141_41_90, k141_43_110, k141_70_63, k141_70_195, k141_14_21, k141_70_162, k141_16_84, k141_47_144, k141_14_160, k141_18_127, k141_47_29, k141_50_6, k141_0_55, k141_18_17, k141_15_57, k141_14_71, k141_41_66, k141_47_282, k141_70_36, k141_0_89, k141_47_158, k141_47_30

Subsystem: Nucleotide Salvage Pathway